Path2Models BMID000000142804: Terpenoid backbone biosynthesis
Organism: Enterococcus sp. 7L76
12 reactions and 12 genes.
The model assigns no subsystems; reactions are grouped by the KEGG pathway of their KEGG reaction, so a group may be only a fragment of its pathway. Arrows are two-way because the pipeline did not curate directions.

reaction | equation | compartment | EC | gene rule | PMID
MNXR2982_i: acetyl-CoA:acetoacetyl-CoA C-acetyltransferase (thioester-hydrolysing, carboxymethyl-forming) | H(+) + CoA + (3S)-3-hydroxy-3-methylglutaryl-CoA(5-) <=> acetoacetyl-CoA(4-) + H2O + acetyl-CoA(4-) | intracellular | 2.3.3.10, 4.1.3.5 | ENT_08090 | -
MNXR1102_i: ATP:4-(Cytidine 5'-diphospho)-2-C-methyl-D-erythritol 2-phosphotransferase | H(+) + 4-CDP-2-C-methyl-D-erythritol 2-phosphate + ADP <=> 4-CDP-2-C-methyl-D-erythritol(2-) + ATP | intracellular | 2.7.1.148 | ENT_01100 | -
MNXR3474_i: 2-Phospho-4-(cytidine 5'-diphospho)-2-C-methyl-D-erythritol CMP-lyase (cyclizing) | 4-CDP-2-C-methyl-D-erythritol 2-phosphate <=> 2-C-methyl-D-erythritol 2,4-cyclic diphosphate(2-) + CMP | intracellular | 4.6.1.12 | ENT_01010 | -
MNXR55657_i: Isopentenyl-diphosphate delta3-delta2-isomerase | Dimethylallyl diphosphate <=> Isopentenyl diphosphate | intracellular | 5.3.3.2 | ENT_21880 | -
MNXR55296_i: ATP:(R)-5-diphosphomevalonate carboxy-lyase (adding ATP; isopentenyl-diphosphate-forming) | H(+) + CO(2) + ADP + Isopentenyl diphosphate + phosphate <=> ATP + (R)-Mevalonate-5-diphosphate | intracellular | 4.1.1.33 | ENT_21860 | -
MNXR55839_i: ATP:(R)-5-phosphomevalonate phosphotransferase | (R)-Mevalonate-5-diphosphate + ADP <=> H(+) + ATP + (R)-5-phosphonatomevalonate(3-) | intracellular | 2.7.4.2 | ENT_21870 | -
MNXR3507_i: ATP:(R)-mevalonate 5-phosphotransferase | H(+) + (R)-5-phosphonatomevalonate(3-) + ADP <=> ATP + (R)-mevalonate | intracellular | 2.7.1.36 | ENT_21850 | -
MNXR55238_i: GPPSYN-RXN | Dimethylallyl diphosphate + Isopentenyl diphosphate <=> Geranyl diphosphate + diphosphate(3-) | intracellular | 2.5.1.1, 2.5.1.10, 2.5.1.29 | ENT_21080 | -
MNXR55607_i: Geranyl-diphosphate:isopentenyl-diphosphate geranyltrans-transferase | Geranyl diphosphate + Isopentenyl diphosphate <=> diphosphate(3-) + Farnesyl diphosphate | intracellular | 2.5.1.1, 2.5.1.10, 2.5.1.29 | ENT_21080 | -
MNXR55990_i: (2E,6E)-farnesyl-diphosphate:isopentenyl-diphosphate cistransferase (adding 8 isopentenyl units) | Farnesyl diphosphate + 8 Isopentenyl diphosphate <=> 8 diphosphate(3-) + Undecaprenyl diphosphate | intracellular | 2.5.1.31 | ENT_17080 | -
MNXR55435_i: trans,trans-Farnesyl-diphosphate:isopentenyl-diphosphate farnesyltranstransferase | Farnesyl diphosphate + Isopentenyl diphosphate <=> diphosphate(3-) + Geranylgeranyl diphosphate | intracellular | 2.5.1.29 | ENT_21080 | -
MNXR57009_i: (2E,6E)-farnesyl-diphosphate:isopentenyl-diphosphate farnesyltranstransferase (adding 4 isopentenyl units) | Farnesyl diphosphate + 4 Isopentenyl diphosphate <=> 4 diphosphate(3-) + all-trans-Heptaprenyl diphosphate | intracellular | 2.5.1.30 | ENT_14080 or ENT_30030 or ENT_30040 | -

Genes: ENT_08090, ENT_01100, ENT_01010, ENT_21850, ENT_21880, ENT_21860, ENT_21870, ENT_21080, ENT_17080, ENT_14080, ENT_30030, ENT_30040